# De Novo Triacylglycerol Biosynthesis TG(20:0/i-18:0/14:0) (SMP0159945, PW161614)

Organism: Bos taurus
Category: Metabolite Pathway / Metabolic
Propagated by homology from SMP0034247

## Summary
A triglyceride (TG, triacylglycerol, TAG, or triacylglyceride) is an ester derived from glycerol and three fatty acids. Triglycerides are the main constituents of body fat in humans and other animals, as well as vegetable fat. They are also present in the blood to enable the bidirectional transference of adipose fat and blood glucose from the liver, and are a major component of human skin oils. (Wikipedia) De novo biosynthesis of triglycerides is also known as the phosphatidic acid pathway, and it is mainly associated with the liver and adipose tissue. All membrane-localized enzymes are coloured dark green in the image. First, dihydroxyacetone phosphate (or glycerone phosphate) from glycolysis is used by the cytosolic enzyme glycerol-3-phosphate dehydrogenase [NAD(+)] to synthesize sn-glycerol 3-phosphate. Second, the mitochondrial outer membrane enzyme glycerol-3-phosphate acyltransferase esterifies an acyl-group to the sn-1 position of sn-glycerol 3-phosphate to form 1-acyl-sn-glycerol 3-phosphate (lysophosphatidic acid or LPA). The next three steps are localized to the endoplasmic reticulum membrane. The enzyme 1-acyl-sn-glycerol-3-phosphate acyltransferase converts LPA into phosphatidic acid (1,2-diacyl-sn-glycerol 3-phosphate) by esterifying an acyl-group to the sn-2 position of the glycerol backbone. Next, magnesium-dependent phosphatidate phosphatase catalyzes the conversion of phosphatidic acid into diacylglycerol. Last, the enzyme diacylglycerol O-acyltransferase synthesizes triacylglycerol from diacylglycerol and a fatty acyl-CoA.

## Proteins
Glycerol-3-phosphate dehydrogenase [NAD(+)], cytoplasmic (GPD1, Q5EA88)

## Metabolites
Coenzyme A; DG(20:0/i-18:0/0:0); Dihydroxyacetone phosphate; Eicosanoyl-CoA; Glycerol 3-phosphate; Hydrogen Ion; Isooctadecanoyl-CoA; LysoPA(20:0/0:0); NAD; NADH; PA(20:0/i-18:0); Phosphate; Tetradecanoyl-CoA ; TG(20:0/i-18:0/14:0); Water

## Reactions among these elements
1. Dihydroxyacetone phosphate + NADH => Glycerol 3-phosphate + NAD; catalysed by Glycerol-3-phosphate dehydrogenase [NAD(+)], cytoplasmic (GPD1)
2. Eicosanoyl-CoA + Glycerol 3-phosphate => Coenzyme A + LysoPA(20:0/0:0); catalysed by Glycerol-3-phosphate acyltransferase (GNPAT)
3. LysoPA(20:0/0:0) + Isooctadecanoyl-CoA => Coenzyme A + PA(20:0/i-18:0); catalysed by 1-Acyl-sn-glycerol-3-phosphate acyltransferase (AGPAT1)
4. PA(20:0/i-18:0) + Water => DG(20:0/i-18:0/0:0) + Phosphate; catalysed by Phosphatidate phosphatase
5. DG(20:0/i-18:0/0:0) + Tetradecanoyl-CoA  => TG(20:0/i-18:0/14:0) + Coenzyme A; catalysed by Diacylglycerol O-acyltransferase

## References
PMID 16305752, PMID 16276094, PMID 11860120, PMID 19393038, PMID 11827942, PMID 12077321